De Novo Triacylglycerol Biosynthesis TG(14:1(9Z)/18:2(9Z,12Z)/18:2(9Z,12Z)) (SMP0020947, PW021822)

Organism: Homo sapiens
Category: Metabolic

Description
A triglyceride (TG, triacylglycerol, TAG, or triacylglyceride) is an ester derived from glycerol and three fatty acids. Triglycerides are the main constituents of body fat in humans and other animals, as well as vegetable fat. They are also present in the blood to enable the bidirectional transference of adipose fat and blood glucose from the liver, and are a major component of human skin oils. (Wikipedia) De novo biosynthesis of triglycerides is also known as the phosphatidic acid pathway, and it is mainly associated with the liver and adipose tissue. All membrane-localized enzymes are coloured dark green in the image. First, dihydroxyacetone phosphate (or glycerone phosphate) from glycolysis is used by the cytosolic enzyme glycerol-3-phosphate dehydrogenase [NAD(+)] to synthesize sn-glycerol 3-phosphate. Second, the mitochondrial outer membrane enzyme glycerol-3-phosphate acyltransferase esterifies an acyl-group to the sn-1 position of sn-glycerol 3-phosphate to form 1-acyl-sn-glycerol 3-phosphate (lysophosphatidic acid or LPA). The next three steps are localized to the endoplasmic reticulum membrane. The enzyme 1-acyl-sn-glycerol-3-phosphate acyltransferase converts LPA into phosphatidic acid (1,2-diacyl-sn-glycerol 3-phosphate) by esterifying an acyl-group to the sn-2 position of the glycerol backbone. Next, magnesium-dependent phosphatidate phosphatase catalyzes the conversion of phosphatidic acid into diacylglycerol. Last, the enzyme diacylglycerol O-acyltransferase synthesizes triacylglycerol from diacylglycerol and a fatty acyl-CoA.

Steps
1. NADH + Dihydroxyacetone phosphate + Hydrogen Ion => NAD + Glycerol 3-phosphate; catalyst: Glycerol-3-phosphate dehydrogenase [NAD(+)], cytoplasmic (GPD1)
2. Myristoleoyl-CoA + Glycerol 3-phosphate => Coenzyme A + LPA(14:1(9Z)/0:0); catalyst: Glycerol-3-phosphate acyltransferase 1, mitochondrial (GPAM)
3. Linoleoyl-CoA + LPA(14:1(9Z)/0:0) => Coenzyme A + PA(14:1(9Z)/18:2(9Z,12Z)); catalyst: 1-acyl-sn-glycerol-3-phosphate acyltransferase alpha (AGPAT1)
4. Water + PA(14:1(9Z)/18:2(9Z,12Z)) => DG(14:1(9Z)/18:2(9Z,12Z)/0:0) + Phosphate; catalyst: Phosphatidate phosphatase LPIN1 (LPIN1)
5. Linoleoyl-CoA + DG(14:1(9Z)/18:2(9Z,12Z)/0:0) => Coenzyme A + TG(14:1(9Z)/18:2(9Z,12Z)/18:2(9Z,12Z)); catalyst: Diacylglycerol O-acyltransferase 1 (DGAT1)

Linked pathways
Glycolysis via Dihydroxyacetone phosphate

Proteins
Glycerol-3-phosphate acyltransferase 1, mitochondrial (GPAM, Q9HCL2); Glycerol-3-phosphate dehydrogenase [NAD(+)], cytoplasmic (GPD1, P21695); 1-acyl-sn-glycerol-3-phosphate acyltransferase alpha (AGPAT1, Q99943); Diacylglycerol O-acyltransferase 1 (DGAT1, O75907); Phosphatidate phosphatase LPIN1 (LPIN1, Q14693)

Metabolites
Coenzyme A; DG(14:1(9Z)/18:2(9Z,12Z)/0:0); Dihydroxyacetone phosphate; Glycerol 3-phosphate; Hydrogen Ion; LPA(14:1(9Z)/0:0); Linoleoyl-CoA; Myristoleoyl-CoA; NAD; NADH; PA(14:1(9Z)/18:2(9Z,12Z)); Phosphate; TG(14:1(9Z)/18:2(9Z,12Z)/18:2(9Z,12Z)); Water

References
PMID 18238778, PMID 21873652, PMID 16214399, PMID 8944226, PMID 24549054, PMID 7772607, PMID 14702039, PMID 17974005